# Cardiolipin Biosynthesis CL(i-12:0/a-15:0/i-12:0/i-14:0) (SMP0049883, PW050791)

Organism: Homo sapiens
Category: Disease

## Steps
1. NADH + Dihydroxyacetone phosphate + Hydrogen Ion => NAD + Glycerol 3-phosphate; enzyme: Glycerol-3-phosphate dehydrogenase [NAD(+)], cytoplasmic (GPD1)
2. Isododecanoyl-CoA + Glycerol 3-phosphate => Coenzyme A + LPA(i-12:0/0:0); enzyme: Glycerol-3-phosphate acyltransferase 1, mitochondrial (GPAM)
3. LPA(i-12:0/0:0) + Anteisopentadecanoyl-CoA => Coenzyme A + PA(i-12:0/a-15:0); enzyme: 1-acyl-sn-glycerol-3-phosphate acyltransferase epsilon (AGPAT5)
4. Cytidine triphosphate + PA(i-12:0/a-15:0) => CDP-DG(i-12:0/a-15:0) + Pyrophosphate; enzyme: Phosphatidate cytidylyltransferase 2 (CDS2); EC 2.7.7.41
5. CDP-DG(i-12:0/a-15:0) + Glycerol 3-phosphate => Cytidine monophosphate + PGP(i-12:0/a-15:0); enzyme: CDP-diacylglycerol--glycerol-3-phosphate 3-phosphatidyltransferase, mitochondrial (PGS1); EC 2.7.8.5
6. Water + PGP(i-12:0/a-15:0) => PG(i-12:0/a-15:0) + Phosphate; enzyme: Phosphatidylglycerophosphatase and protein-tyrosine phosphatase 1 (PTPMT1)
7. PG(i-12:0/a-15:0) + CDP-DG(i-12:0/i-14:0) => Cytidine monophosphate + CL(i-12:0/a-15:0/i-12:0/i-14:0); enzyme: Cardiolipin synthase (CRLS1)

## Linked pathways
Glycolysis via Dihydroxyacetone phosphate

## Proteins
Phosphatidate cytidylyltransferase 2 (CDS2, O95674); Cardiolipin synthase (CRLS1, Q9UJA2); CDP-diacylglycerol--glycerol-3-phosphate 3-phosphatidyltransferase, mitochondrial (PGS1, Q32NB8); Glycerol-3-phosphate acyltransferase 1, mitochondrial (GPAM, Q9HCL2); Glycerol-3-phosphate dehydrogenase [NAD(+)], cytoplasmic (GPD1, P21695); Phosphatidylglycerophosphatase and protein-tyrosine phosphatase 1 (PTPMT1, Q8WUK0); 1-acyl-sn-glycerol-3-phosphate acyltransferase epsilon (AGPAT5, Q9NUQ2)

## Metabolites
Anteisopentadecanoyl-CoA; CDP-DG(i-12:0/a-15:0); CDP-DG(i-12:0/i-14:0); CL(i-12:0/a-15:0/i-12:0/i-14:0); Coenzyme A; Cytidine monophosphate; Cytidine triphosphate; Dihydroxyacetone phosphate; Glycerol 3-phosphate; Hydrogen Ion; Isododecanoyl-CoA; LPA(i-12:0/0:0); NAD; NADH; PA(i-12:0/a-15:0); PG(i-12:0/a-15:0); PGP(i-12:0/a-15:0); Phosphate; Pyrophosphate; Water

## Summary
Cardiolipin (CL) is an important component of the inner mitochondrial membrane where it constitutes about 20% of the total lipid composition. It is essential for the optimal function of numerous enzymes that are involved in mitochondrial energy metabolism. (Wikipedia) Cardiolipin biosynthesis occurs mainly in the mitochondria, but there also exists an alternative synthesis route for CDP-diacylglycerol that takes place in the endoplasmic reticulum. This second route may supplement this pathway. All membrane-localized enzymes are coloured dark green in the image. First, dihydroxyacetone phosphate (or glycerone phosphate) from glycolysis is used by the cytosolic enzyme glycerol-3-phosphate dehydrogenase [NAD(+)] to synthesize sn-glycerol 3-phosphate. Second, the mitochondrial outer membrane enzyme glycerol-3-phosphate acyltransferase esterifies an acyl-group to the sn-1 position of sn-glycerol 3-phosphate to form 1-acyl-sn-glycerol 3-phosphate (lysophosphatidic acid or LPA). Third, the enzyme 1-acyl-sn-glycerol-3-phosphate acyltransferase converts LPA into phosphatidic acid (PA or 1,2-diacyl-sn-glycerol 3-phosphate) by esterifying an acyl-group to the sn-2 position of the glycerol backbone. PA is then transferred to the inner mitochondrial membrane to continue cardiolipin synthesis. Fourth, magnesium-dependent phosphatidate cytidylyltransferase catalyzes the conversion of PA into CDP-diacylglycerol. Fifth, CDP-diacylglycerol--glycerol-3-phosphate 3-phosphatidyltransferase synthesizes phosphatidylglycerophosphate (PGP). Sixth, phosphatidylglycerophosphatase and protein-tyrosine phosphatase dephosphorylates PGP to form phosphatidylglycerol (PG). Last, cardiolipin synthase catalyzes the synthesis of cardiolipin by transferring a phosphatidyl group from a second CDP-diacylglycerol to PG. It requires a divalent metal cation cofactor. Newly synthesized cardiolipins undergo remodeling, a process carried out by the enzyme tafazzin. A mutated tafazzin gene disrupts this post-synthetic remodeling and causes Barth syndrome (BTHS), an X-linked human disease (PMID: 16973164). BTHS patients seem to lack acyl specificity and consequently, many potential cardiolipin species can exist (PMID: 16226238).

## References
PMID 16678169, PMID 21173190, PMID 22409430, PMID 18238778, PMID 16460752, PMID 24549054, PMID 7772607, PMID 14702039, PMID 17974005